ethylene glycol biosynthesis (engineered) in an organism or community that the file does not name
Subsystem of BA (cumbof/muODE), a genome-scale metabolic model of an organism or community that the file does not name. It holds 6 reactions and 6 genes.

reaction | equation | compartment | EC | gene rule | PMID
rxn00536_c0: Ethanol:NADP+ oxidoreductase | NADP + Ethanol <-> H+ + NADPH + Acetaldehyde | cytosol | 1.1.1.2 | AP009256_1_1451 or AP009256_1_330 or AP009256_1_414 or AP009256_1_906 | -
rxn00765_c0: Glycerol:NADP+ oxidoreductase | NADP + Glycerol <-> H+ + NADPH + D-Glyceraldehyde | cytosol | 1.1.1.21 | AP009256_1_1184 or AP009256_1_1451 or AP009256_1_330 or AP009256_1_414 or AP009256_1_906 | -
rxn01609_c0: (R)-Mevalonate:NADP+ oxidoreductase | NADPH + Mevaldate -> NADP + Mevalonic acid | cytosol | 1.1.1.2 | AP009256_1_1451 or AP009256_1_330 or AP009256_1_414 or AP009256_1_906 | -
rxn01753_c0: D-Xylonate hydro-lyase | D-Xylonate -> H2O + 2-Dehydro-3-deoxy-D-xylonate | cytosol | 4.2.1.82 | AP009256_1_559 | -
rxn01939_c0: indole-3-ethanol:NADP+ oxidoreductase | NADP + Tryptophol <-> H+ + NADPH + Indoleacetaldehyde | cytosol | 1.1.1.2 | AP009256_1_1451 or AP009256_1_330 or AP009256_1_414 or AP009256_1_906 | -
rxn03546_c0: 6-Hydroxyhexanoate:NADP+ oxidoreductase | NADP + 6-Hydroxyhexanoate <-> H+ + NADPH + 6-Oxohexanoate | cytosol | 1.1.1.2 | AP009256_1_1451 or AP009256_1_330 or AP009256_1_414 or AP009256_1_906 | -

Genes: AP009256_1_1451, AP009256_1_330, AP009256_1_414, AP009256_1_906, AP009256_1_1184, AP009256_1_559